# Nucleotide metabolism - Chitinibacter fontanus
KEGG pathway cfon01232
Organism: Chitinibacter fontanus (Prokaryotes > Bacteria > Betaproteobacteria > Chitinibacter)
Genes are placed on KEGG's reference pathway by orthology. The organism may not use every step.
Only part of this genome's gene assignments is listed here.
Class: Pathway map

[Deoxyribonucleotide biosynthesis, ADP/GDP/CDP/UDP => dATP/dGTP/dCTP/dUTP (module M00053, complete in this genome)]
1. ADP => dADP. dADP + Thioredoxin disulfide + H2O <=> Thioredoxin + ADP (R02017, EC 1.17.4.1). Catalysed by ribonucleoside-diphosphate reductase alpha chain: HZU75_01140; ribonucleoside-diphosphate reductase beta chain: HZU75_01120.
2. dADP <=> dATP. ATP + dADP <=> ADP + dATP (R01137, EC 2.7.4.6). Catalysed by nucleoside-diphosphate kinase: ndk (HZU75_15325).
3. New starting compound: GDP => dGDP. dGDP + Thioredoxin disulfide + H2O <=> GDP + Thioredoxin (R02019, EC 1.17.4.1). Catalysed by ribonucleoside-diphosphate reductase alpha chain: HZU75_01140; ribonucleoside-diphosphate reductase beta chain: HZU75_01120.
4. dGDP <=> dGTP. ATP + dGDP <=> ADP + dGTP (R01857, EC 2.7.4.6). Catalysed by nucleoside-diphosphate kinase: ndk.
5. New starting compound: CDP => dCDP. dCDP + Thioredoxin disulfide + H2O <=> Thioredoxin + CDP (R02024, EC 1.17.4.1). Catalysed by ribonucleoside-diphosphate reductase alpha chain: HZU75_01140; ribonucleoside-diphosphate reductase beta chain: HZU75_01120.
6. dCDP <=> dCTP. ATP + dCDP <=> ADP + dCTP (R02326, EC 2.7.4.6). Catalysed by nucleoside-diphosphate kinase: ndk.
7. New starting compound: UDP <=> dUDP. dUDP + Thioredoxin disulfide + H2O <=> Thioredoxin + UDP (R02018, EC 1.17.4.1). Catalysed by ribonucleoside-diphosphate reductase alpha chain: HZU75_01140; ribonucleoside-diphosphate reductase beta chain: HZU75_01120.
8. dUDP <=> dUTP. ATP + dUDP <=> ADP + dUTP (R02331, EC 2.7.4.6). Catalysed by nucleoside-diphosphate kinase: ndk.

[Pyrimidine deoxyribonucleotide biosynthesis, UDP => dTTP (module M00938, complete in this genome)]
1. UDP <=> dUDP. Reaction R02018 (HZU75_01140, HZU75_01120), as in step 7 of module M00053.
2. dUDP <=> dUTP. Reaction R02331 (ndk), as in step 8 of module M00053.
3. dUTP => dUMP. dUTP + H2O <=> dUMP + Diphosphate (R02100, EC 3.6.1.23). Catalysed by dUTP diphosphatase: dut (HZU75_14965).
4. dUMP => dTMP. dUMP + 5,10-Methylenetetrahydrofolate <=> Dihydrofolate + dTMP (R02101, EC 2.1.1.45). Catalysed by thymidylate synthase: HZU75_02085.
5. dTMP => dTDP. ATP + dTMP <=> ADP + dTDP (R02094, EC 2.7.4.9). Catalysed by dTMP kinase: HZU75_15640.
6. dTDP <=> dTTP. ATP + dTDP <=> ADP + dTTP (R02093, EC 2.7.4.6). Catalysed by nucleoside-diphosphate kinase: ndk.

[Guanine ribonucleotide biosynthesis, IMP => GDP,GTP (module M00050, complete in this genome)]
1. IMP => Xanthosine 5'-phosphate. IMP + NAD+ + H2O <=> Xanthosine 5'-phosphate + NADH + H+ (R01130, EC 1.1.1.205). Catalysed by IMP dehydrogenase: guaB (HZU75_13640).
2. Xanthosine 5'-phosphate => GMP. ATP + Xanthosine 5'-phosphate + Ammonia <=> AMP + Diphosphate + GMP (R01230, EC 6.3.5.2). Catalysed by GMP synthase (glutamine-hydrolysing): guaA (HZU75_14305). Alternatively: ATP + Xanthosine 5'-phosphate + L-Glutamine + H2O <=> AMP + Diphosphate + GMP + L-Glutamate (R01231, EC 6.3.5.2). Catalysed by GMP synthase (glutamine-hydrolysing): guaA.
3. GMP <=> GDP. ATP + GMP <=> ADP + GDP (R00332, EC 2.7.4.8). Catalysed by guanylate kinase: gmk (HZU75_03515).
4. GDP <=> GTP. ATP + GDP <=> ADP + GTP (R00330, EC 2.7.4.6). Catalysed by nucleoside-diphosphate kinase: ndk.

[Pyrimidine ribonucleotide biosynthesis, UMP => UDP/UTP,CDP/CTP (module M00052, complete in this genome)]
1. UMP <=> UDP. ATP + UMP <=> ADP + UDP (R00158, EC 2.7.4.22). Catalysed by uridylate kinase: HZU75_00230.
2. UDP <=> UTP. ATP + UDP <=> ADP + UTP (R00156, EC 2.7.4.6). Catalysed by nucleoside-diphosphate kinase: ndk.
3. UTP => CTP. ATP + UTP + Ammonia <=> ADP + Orthophosphate + CTP (R00571, EC 6.3.4.2). Catalysed by CTP synthase: HZU75_16360. Alternatively: ATP + UTP + L-Glutamine + H2O <=> ADP + Orthophosphate + CTP + L-Glutamate (R00573, EC 6.3.4.2). Catalysed by CTP synthase: HZU75_16360.
4. CTP <=> CDP. ATP + CDP <=> ADP + CTP (R00570, EC 2.7.4.6). Catalysed by nucleoside-diphosphate kinase: ndk.

[Adenine ribonucleotide biosynthesis, IMP => ADP,ATP (module M00049, complete in this genome)]
1. IMP => N6-(1,2-Dicarboxyethyl)-AMP. Reaction R01135.
2. N6-(1,2-Dicarboxyethyl)-AMP => AMP. N6-(1,2-Dicarboxyethyl)-AMP <=> Fumarate + AMP (R01083, EC 4.3.2.2). Catalysed by adenylosuccinate lyase: purB (HZU75_12325).
3. AMP <=> ADP. ATP + AMP <=> 2 ADP (R00127, EC 2.7.4.3). Catalysed by adenylate kinase: adk (HZU75_12380).
4. ADP <=> ATP. ATP + NDP <=> ADP + Nucleoside triphosphate (R00331, EC 2.7.4.6). Catalysed by nucleoside-diphosphate kinase: ndk.

[Adenine ribonucleotide degradation, AMP => Urate (module M00958, partly present)]
1. AMP => IMP. Reaction R00181.
2. IMP => Inosine. IMP + H2O <=> Inosine + Orthophosphate (R01126, EC 3.1.3.5). Catalysed by 5'-nucleotidase: HZU75_08760; 5'-nucleotidase: HZU75_01485; 5'/3'-nucleotidase: surE (HZU75_16830).
3. From the substrate of step 1: AMP => Adenosine. AMP + H2O <=> Adenosine + Orthophosphate (R00183, EC 3.1.3.5). Catalysed by 5'-nucleotidase: HZU75_08760; 5'-nucleotidase: HZU75_01485; 5'/3'-nucleotidase: surE.
4. Adenosine => Inosine. Adenosine + H2O <=> Inosine + Ammonia (R01560, EC 3.5.4.4). Catalysed by purine-nucleoside/S-methyl-5'-thioadenosine phosphorylase / adenosine deaminase: pgeF (HZU75_03715).
5. Inosine <=> Hypoxanthine. Inosine + Orthophosphate <=> Hypoxanthine + alpha-D-Ribose 1-phosphate (R01863, EC 2.4.2.1). Catalysed by purine-nucleoside/S-methyl-5'-thioadenosine phosphorylase / adenosine deaminase: pgeF; purine/pyrimidine-nucleoside phosphorylase: HZU75_13555.
6. Hypoxanthine => Xanthine. Reaction R01768 or R01769.
7. Xanthine => Urate. Reaction R02103 or R02107.

[Guanine ribonucleotide degradation, GMP => Urate (module M00959, partly present)]
1. GMP => Guanosine. GMP + H2O <=> Guanosine + Orthophosphate (R01227, EC 3.1.3.5). Catalysed by 5'-nucleotidase: HZU75_08760; 5'-nucleotidase: HZU75_01485; 5'/3'-nucleotidase: surE.
2. Guanosine <=> Guanine. Guanosine + Orthophosphate <=> Guanine + alpha-D-Ribose 1-phosphate (R02147, EC 2.4.2.1). Catalysed by purine-nucleoside/S-methyl-5'-thioadenosine phosphorylase / adenosine deaminase: pgeF; purine/pyrimidine-nucleoside phosphorylase: HZU75_13555.
3. Guanine => Xanthine. Reaction R01676.
4. Xanthine => Urate. Reaction R02103 or R02107.

[Further reactions]
- Adenine => Hypoxanthine. Adenine + H2O <=> Hypoxanthine + Ammonia (R01244, EC 3.5.4.2). Catalysed by adenine deaminase: HZU75_01130.
- dGMP => Deoxyguanosine. dGMP + H2O <=> Deoxyguanosine + Orthophosphate (R01968, EC 3.1.3.5). Catalysed by 5'-nucleotidase: HZU75_08760; 5'-nucleotidase: HZU75_01485; 5'/3'-nucleotidase: surE.
- dGMP <=> dGDP. ATP + dGMP <=> ADP + dGDP (R02090, EC 2.7.4.8). Catalysed by guanylate kinase: gmk.
- Uracil => UMP. UMP + Diphosphate <=> Uracil + 5-Phospho-alpha-D-ribose 1-diphosphate (R00966, EC 2.4.2.9). Catalysed by uracil phosphoribosyltransferase: upp (HZU75_00665).
- UMP => Uridine. UMP + H2O <=> Uridine + Orthophosphate (R00963, EC 3.1.3.5). Catalysed by 5'-nucleotidase: HZU75_08760; 5'-nucleotidase: HZU75_01485; 5'/3'-nucleotidase: surE.
- Uridine <=> Uracil. Uridine + Orthophosphate <=> Uracil + alpha-D-Ribose 1-phosphate (R01876, EC 2.4.2.2). Catalysed by purine/pyrimidine-nucleoside phosphorylase: HZU75_13555.
- CMP => Cytidine. CMP + H2O <=> Cytidine + Orthophosphate (R00511, EC 3.1.3.5). Catalysed by 5'-nucleotidase: HZU75_08760; 5'-nucleotidase: HZU75_01485; 5'/3'-nucleotidase: surE.
- CMP <=> CDP. ATP + CMP <=> ADP + CDP (R00512, EC 2.7.4.25). Catalysed by CMP/dCMP kinase: HZU75_16120.
- Cytidine <=> Cytosine. Cytidine + Orthophosphate <=> Cytosine + alpha-D-Ribose 1-phosphate (R02296, EC 2.4.2.2). Catalysed by purine/pyrimidine-nucleoside phosphorylase: HZU75_13555.
- dUMP => dUDP. ATP + dUMP <=> ADP + dUDP (R02098, EC 2.7.4.9). Catalysed by dTMP kinase: HZU75_15640.
- dUMP => Deoxyuridine. dUMP + H2O <=> Deoxyuridine + Orthophosphate (R02102, EC 3.1.3.5). Catalysed by 5'-nucleotidase: HZU75_08760; 5'-nucleotidase: HZU75_01485; 5'/3'-nucleotidase: surE.
- dCMP => Deoxycytidine. dCMP + H2O <=> Deoxycytidine + Orthophosphate (R01664, EC 3.1.3.5). Catalysed by 5'-nucleotidase: HZU75_08760; 5'-nucleotidase: HZU75_01485; 5'/3'-nucleotidase: surE.
- dCMP <=> dCDP. ATP + dCMP <=> ADP + dCDP (R01665, EC 2.7.4.25). Catalysed by CMP/dCMP kinase: HZU75_16120.
- dCTP => dUTP. dCTP + H2O <=> dUTP + Ammonia (R02325, EC 3.5.4.13). Catalysed by dCTP deaminase: HZU75_15895.
- dTMP => Thymidine. dTMP + H2O <=> Thymidine + Orthophosphate (R01569, EC 3.1.3.5). Catalysed by 5'-nucleotidase: HZU75_08760; 5'-nucleotidase: HZU75_01485; 5'/3'-nucleotidase: surE.
- Thymidine <=> Thymine. Thymidine + Orthophosphate <=> Thymine + 2-Deoxy-D-ribose 1-phosphate (R01570, EC 2.4.2.2). Catalysed by purine/pyrimidine-nucleoside phosphorylase: HZU75_13555.
- dTTP => dTMP. dTTP + H2O <=> dTMP + Diphosphate (R11323, EC 3.6.1.-). Catalysed by nucleoside triphosphate pyrophosphatase: maf (HZU75_07525).
- Adenosine <=> AMP. ATP + Adenosine <=> ADP + AMP (R00185, EC 2.7.1.20). Catalysed by adenosine kinase: HZU75_09035.
- Adenosine <=> Adenine. Adenosine + Orthophosphate <=> Adenine + alpha-D-Ribose 1-phosphate (R01561, EC 2.4.2.1). Catalysed by purine-nucleoside/S-methyl-5'-thioadenosine phosphorylase / adenosine deaminase: pgeF; purine/pyrimidine-nucleoside phosphorylase: HZU75_13555.
- Xanthosine 5'-phosphate => Xanthosine. Xanthosine 5'-phosphate + H2O <=> Xanthosine + Orthophosphate (R02719, EC 3.1.3.5). Catalysed by 5'-nucleotidase: HZU75_08760; 5'-nucleotidase: HZU75_01485; 5'/3'-nucleotidase: surE.
- Xanthosine <=> Xanthine. Xanthosine + Orthophosphate <=> Xanthine + alpha-D-Ribose 1-phosphate (R02297, EC 2.4.2.1). Catalysed by purine/pyrimidine-nucleoside phosphorylase: HZU75_13555.
- ATP => dATP. ATP + Formate <=> dATP + CO2 + H2O (R11634, EC 1.1.98.6). Catalysed by ribonucleoside-triphosphate reductase (formate): nrdD (HZU75_05270).
- GTP => dGTP. GTP + Formate <=> dGTP + CO2 + H2O (R11633, EC 1.1.98.6). Catalysed by ribonucleoside-triphosphate reductase (formate): nrdD.
- UTP => UMP. UTP + H2O <=> UMP + Diphosphate (R00662, EC 3.6.1.-). Catalysed by nucleoside triphosphate pyrophosphatase: maf; UTP pyrophosphatase: HZU75_02625.
- UTP => dUTP. UTP + Formate <=> dUTP + CO2 + H2O (R11635, EC 1.1.98.6). Catalysed by ribonucleoside-triphosphate reductase (formate): nrdD.
- CTP => CMP. CTP + H2O <=> CMP + Diphosphate (R00515, EC 3.6.1.-). Catalysed by nucleoside triphosphate pyrophosphatase: maf.
- CTP => dCTP. CTP + Formate <=> dCTP + CO2 + H2O (R11636, EC 1.1.98.6). Catalysed by ribonucleoside-triphosphate reductase (formate): nrdD.
- XTP => Xanthosine 5'-phosphate. XTP + H2O <=> Xanthosine 5'-phosphate + Diphosphate (R02720, EC 3.6.1.66). Catalysed by XTP/dITP diphosphohydrolase: rdgB (HZU75_15860).
- dIDP <=> dITP. ATP + dIDP <=> ADP + dITP (R03530, EC 2.7.4.6). Catalysed by nucleoside-diphosphate kinase: ndk.
- dITP => 2'-Deoxyinosine 5'-phosphate. dITP + H2O <=> 2'-Deoxyinosine 5'-phosphate + Diphosphate (R03531, EC 3.6.1.66). Catalysed by XTP/dITP diphosphohydrolase: rdgB.
- 2'-Deoxyinosine 5'-phosphate => Deoxyinosine. 2'-Deoxyinosine 5'-phosphate + H2O <=> Deoxyinosine + Orthophosphate (R12958, EC 3.1.3.5). Catalysed by 5'-nucleotidase: HZU75_08760; 5'-nucleotidase: HZU75_01485; 5'/3'-nucleotidase: surE.
- IDP <=> ITP. ATP + IDP <=> ADP + ITP (R00722, EC 2.7.4.6). Catalysed by nucleoside-diphosphate kinase: ndk.
- dAMP <=> dADP. ATP + dAMP <=> ADP + dADP (R01547, EC 2.7.4.3). Catalysed by adenylate kinase: adk.
- dAMP => Deoxyadenosine. dAMP + H2O <=> Deoxyadenosine + Orthophosphate (R02088, EC 3.1.3.5). Catalysed by 5'-nucleotidase: HZU75_08760; 5'-nucleotidase: HZU75_01485; 5'/3'-nucleotidase: surE.

[Modules complete in this genome]
- Adenine ribonucleotide biosynthesis, IMP => ADP,ATP (M00049)
- Guanine ribonucleotide biosynthesis, IMP => GDP,GTP (M00050)
- Pyrimidine ribonucleotide biosynthesis, UMP => UDP/UTP,CDP/CTP (M00052)
- Deoxyribonucleotide biosynthesis, ADP/GDP/CDP/UDP => dATP/dGTP/dCTP/dUTP (M00053)
- Pyrimidine deoxyribonucleotide biosynthesis, UDP => dTTP (M00938)
